Arginine and proline metabolism in Synechocystis sp. PCC 6803
Subsystem of Synechocystis sp. PCC 6803 (matthiaskoenig/cy3sbml), a genome-scale metabolic model of Synechocystis sp. PCC 6803. It holds 31 reactions and 24 genes.
The model file names no subsystems; reactions are grouped by the subsystem or pathway that their identifiers have in BiGG, VMH, KEGG or MetaCyc, so a group may be only a fragment of its pathway.

reaction | equation | compartment | EC | gene rule | PMID
ABUTD: Aminobutyraldehyde dehydrogenase | H2O + 4-Aminobutanal + NAD+ → 4-Aminobutanoate + 2 H+ + NADH | cytosol | 1.2.1.-, 1.2.1.19, 1.2.1.3 | slr0091 | -
ABTA: 4-aminobutyrate transaminase | 4-Aminobutanoate + 2-Oxoglutarate → L-Glutamate + Succinic semialdehyde | cytosol | 2.6.1.19 | argD or hemL | -
ACGS: N-acetylglutamate synthase | Acetyl-CoA + L-Glutamate → H+ + N-Acetyl-L-glutamate + CoA | cytosol | 2.3.1.1 | argJ | -
ACGK: acetylglutamate kinase | ATP + N-Acetyl-L-glutamate → ADP + N-Acetyl-L-glutamyl 5-phosphate | cytosol | 2.7.2.8 | argB | -
AGPR: N-acetyl-g-glutamyl-phosphate reductase | Phosphate + N-Acetyl-L-glutamate 5-semialdehyde + NADP+ ⇌ NADPH + H+ + N-Acetyl-L-glutamyl 5-phosphate | cytosol | 1.2.1.38 | argC | -
ACOTA: acetylornithine transaminase | N2-Acetyl-L-ornithine + 2-Oxoglutarate ⇌ L-Glutamate + N-Acetyl-L-glutamate 5-semialdehyde | cytosol | 2.6.1.11 | argD | -
GLU5K: glutamate 5-kinase | L-Glutamate + ATP → L-Glutamate 5-phosphate + ADP | cytosol | 2.7.2.11 | proB | -
G5SD: glutamate-5-semialdehyde dehydrogenase | NADPH + H+ + L-Glutamate 5-phosphate → Phosphate + L-Glutamate 5-semialdehyde + NADP+ | cytosol | 1.2.1.41 | proA or proA | -
G5SADs: L-glutamate 5-semialdehyde dehydratase (spontaneous) | L-Glutamate 5-semialdehyde → H2O + 1-Pyrroline-5-carboxylate + H+ | cytosol | - | - | -
P5CD: 1-pyrroline-5-carboxylate dehydrogenase | 2 H2O + 1-Pyrroline-5-carboxylate + NAD+ → L-Glutamate + H+ + NADH | cytosol | 1.2.1.88, 1.5.1.12 | putA | -
P5CR: pyrroline-5-carboxylate reductase | 1-Pyrroline-5-carboxylate + 2 H+ + NADPH → L-Proline + NADP+ | cytosol | 1.5.1.2 | proC | -
PROD2: Proline dehydrogenase | L-Proline + FAD → 1-Pyrroline-5-carboxylate + H+ + FADH2 | cytosol | 1.5.-.-, 1.5.99.8 | putA | -
P5CRx: Pyrroline-5-carboxylate reductase(nadh) | 1-Pyrroline-5-carboxylate + 2 H+ + NADH → L-Proline + NAD+ | cytosol | 1.5.1.2, 1.5.99.8 | proC | -
SSALy: succinate-semialdehyde dehydrogenase (NADP) | H2O + Succinic semialdehyde + NADP+ ⇌ NADPH + 2 H+ + Succinate | cytosol | 1.2.1.16, 1.2.1.79 | gabD | -
AMID: R - amidase | H2O + M 4 Guanidinobutanamide - → M 4 Guanidinobutanoate - + Ammonium | cytosol | 3.5.1.4 | nylA | -
CBPS: carbamoyl-phosphate synthase (glutamine-hydrolysing) | H2O + 2 ATP + L-Glutamine + Bicarbonate → Carbamoyl phosphate + Phosphate + 2 H+ + 2 ADP + L-Glutamate | cytosol | 6.3.5.5 | carB and carA | -
OCBT: ornithine carbamoyltransferase | Carbamoyl phosphate + Ornithine ⇌ L-Citrulline + H+ + Phosphate | cytosol | 2.1.3.3 | argF | -
ARGSS: argininosuccinate synthase | L-Citrulline + L-Aspartate + ATP → Diphosphate + N(omega)-(L-Arginino)succinate + H+ + AMP | cytosol | 6.3.4.5 | argG | -
ARGSL: argininosuccinate lyase | N(omega)-(L-Arginino)succinate ⇌ Fumarate + L-Arginine | cytosol | 4.3.2.1 | argH | -
ARGDC: arginine decarboxylase | H+ + L-Arginine → Agmatine + CO2 | cytosol | 4.1.1.19 | speA or speA | -
AGMT: agmatinase | H2O + Agmatine → Urea + Putrescine | cytosol | 3.5.3.11 | speB or sll0228 | -
SPMS: spermidine synthase | S-Adenosylmethioninamine + Putrescine → H+ + Spermidine + 5-Methylthioadenosine | cytosol | 2.5.1.16 | - | -
MTAP: R 5-methylthioadenosine - phosphorylase | Phosphate + 5-Methylthioadenosine → Adenine + 5-Methylthio-5-deoxy-D-ribose 1-phosphate | cytosol | 2.4.2.28 | sll0135 | -
MTRI: 5-methylthioribose-1-phosphate isomerase | 5-Methylthio-5-deoxy-D-ribose 1-phosphate → 5-Methylthio-5-deoxy-D-ribulose 1-phosphate | cytosol | 5.3.1.23 | slr1938 | -
HPROa: R L hydroxyproline - reductase-NAD | 2 H+ + NADH + M L 1 Pyrroline 3 hydroxy 5 carboxylate - → M trans 4 Hydroxy L proline - + NAD+ | cytosol | 1.5.1.12, 1.5.1.2 | proC | -
HPROb: R L hydroxyproline - reductase-NADP | NADPH + 2 H+ + M L 1 Pyrroline 3 hydroxy 5 carboxylate - → M trans 4 Hydroxy L proline - + NADP+ | cytosol | 1.5.1.12, 1.5.1.2 | proC | -
NABTNO: R N4 AcetylaminobutanalNAD - oxidoreductase | H2O + NAD+ + M N4 Acetylaminobutanal - → 2 H+ + NADH + M 4 Acetamidobutanoate - | cytosol | 1.2.1.3 | slr0091 | -
ORNTA: R ornithine - transaminase | 2-Oxoglutarate + Ornithine → L-Glutamate + L-Glutamate 5-semialdehyde | cytosol | 2.6.1.13 | - | -
PHCD: L-1-pyrroline-3-hydroxy-5-carboxylate dehydrogenase | 2 H2O + NAD+ + M L 1 Pyrroline 3 hydroxy 5 carboxylate - → M L erythro 4 Hydroxyglutamate - + H+ + NADH | cytosol | 1.2.1.88, 1.5.1, 1.5.1.12 | putA | -
EHGLAT: R L erythro 4 Hydroxyglutamate2 oxoglutarate - aminotransferase | M L erythro 4 Hydroxyglutamate - + 2-Oxoglutarate → L-Glutamate + M 4 Hydroxy 2 oxoglutarate - | cytosol | 2.6.1.23 | sll0480 or aspC or aspC | -
ADMDC: adenosylmethionine decarboxylase | H+ + S-Adenosyl-L-methionine → CO2 + S-Adenosylmethioninamine | cytosol | 4.1.1.50 | - | -

Genes: slr0091, argB, argJ, argD, speB, sll0228, argC, nylA, speA, argH, argG, carB, carA, sll0480, aspC, hemL, proA, proB, proC, argF, putA, gabD, sll0135, slr1938